One subsystem of KBase model GCF_000183405.1, a genome-scale metabolic model of Calditerrivibrio nitroreducens DSM 19672: 8 reactions and 6 genes.
The model file names no subsystems; reactions are grouped by the subsystem or pathway that their identifiers have in BiGG, VMH, KEGG or MetaCyc, so a group may be only a fragment of its pathway.

1. (2S,3S)-3-hydroxy-2-methylbutanoyl-CoA:NAD+ oxidoreductase, EC 1.1.1.178, 1.1.1.35
   NAD + 2-methyl-3-hydroxy-butyryl-CoA <=> NADH + H+ + 2-Methylacetoacetyl-CoA  (cytosol)
   Genes: CALNI_RS01730

2. acetyl-CoA:propanoyl-CoA 2-C-acetyltransferase, EC 2.3.1.16, 2.3.1.9
   Acetyl-CoA + Propionyl-CoA <=> CoA + 2-Methylacetoacetyl-CoA  (cytosol)
   Genes: CALNI_RS06825 and CALNI_RS01735

3. L-Isoleucine:2-oxoglutarate aminotransferase, EC 2.6.1.42
   2-Oxoglutarate + L-Isoleucine <=> L-Glutamate + 3MOP  (cytosol)
   Genes: CALNI_RS04810

4. L-Valine:2-oxoglutarate aminotransferase, EC 2.6.1.42, 2.6.1.6
   2-Oxoglutarate + L-Valine <=> L-Glutamate + 3-Methyl-2-oxobutanoate  (cytosol)
   Genes: CALNI_RS04810

5. L-Leucine:2-oxoglutarate aminotransferase, EC 2.6.1.42, 2.6.1.6, 2.6.1.67
   2-Oxoglutarate + L-Leucine <=> L-Glutamate + 4MOP  (cytosol)
   Genes: CALNI_RS04810

6. (2S,3S)-3-Hydroxy-2-methylbutanoyl-CoA hydro-liase, EC 4.2.1.17
   2-methyl-3-hydroxy-butyryl-CoA <=> H2O + Tiglyl-CoA  (cytosol)
   Genes: CALNI_RS01730

7. Methylmalonyl-CoA epimerase, EC 5.1.99.1
   L-methylmalonyl-CoA <=> D-methylmalonyl-CoA  (cytosol)
   Genes: CALNI_RS05240

8. (R)-Methylmalonyl-CoA CoA-carbonylmutase, EC 5.4.99.2
   L-methylmalonyl-CoA <=> Succinyl-CoA  (cytosol)
   Genes: CALNI_RS02840

Subsystem: Valine, leucine and isoleucine degradation